Unassigned in Salmonella enterica subsp enterica serovar Enteritidis str 629163
Subsystem of AGORA2 Salmonella enterica subsp enterica serovar Enteritidis str 629163, a genome-scale metabolic model of Salmonella enterica subsp enterica serovar Enteritidis str 629163, version 2.01. It holds 6 reactions and 18 genes.

- H+ + Oxaloacetate → CO2 + Pyruvate in the cytosol. Oxaloacetate Decarboxylase (EC 1.1.1.38, 1.1.1.40, 4.1.1.-, 4.1.1.3), encoded by (SEEE9163_RS33360 or SEEE9163_RS33425 or SEEE9163_RS37045) or (SEEE9163_RS39545 or SEEE9163_RS37040) or (SEEE9163_RS37035 or SEEE9163_RS39540).
- ATP + H+ + Propionate → Propinol adenylate + Diphosphate in the cytosol. Propanoate:CoA ligase (AMP-forming) irreversible, encoded by WP_000083871.1 or SEEE9163_RS30275.
- Propinol adenylate + CoA ⇌ AMP + H+ + Propanoyl-CoA in the cytosol. Propinol Adenylate:Coa Ligase (AMP-Forming) Ec:6.2.1.17 Ec:6.2.1.1, encoded by WP_000083871.1 or SEEE9163_RS30275.
- ATP + D-glycerate → 3-Phospho-D-glycerate + ADP + H+ in the cytosol. ATP:(R)-Glycerate 3-Phosphotransferase Ec:2.7.1.31, encoded by (WP_000706327.1 or WP_000706370.1 or SEEE9163_RS25755 or WP_000706485.1 or SEEE9163_RS35105 or SEEE9163_RS31905) or (SEEE9163_RS25480 or SEEE9163_RS45705).
- Isocitrate + NADP+ ⇌ oxalatosuccinate(3-) + H+ + NADPH in the cytosol. Isocitrate:NADP+ Oxidoreductase (Decarboxylating) Ec:1.1.1.42, encoded by SEEE9163_RS44650.
- oxalatosuccinate(3-) + H+ → 2-Oxoglutarate + CO2 in the cytosol. Oxalosuccinate:NADP+ Oxidoreductase (Decarboxylating) Ec:1.1.1.42, encoded by SEEE9163_RS44650.